374930.9 (emmamglass/PATHGENN): Glyoxylate and dicarboxylate metabolism
Organism: Haemophilus influenzae PittEE
8 reactions and 13 genes.
The model file names no subsystems; reactions are grouped by the subsystem or pathway that their identifiers have in BiGG, VMH, KEGG or MetaCyc, so a group may be only a fragment of its pathway.
Gene identifiers with a prefix, such as hit:NTHI1463, appear to be sequence matches in KEGG and can belong to other species.

1. Formyltetrahydrofolate Hydrolase, EC 3.5.1.10
   H2O + 10-Formyltetrahydrofolate <=> Formate + H+ + Tetrahydrofolate  (cytosol)
   Genes: hit:NTHI1463

2. Nad+ Oxidoreductase, EC 1.17.1.9, 1.2.1.2
   Formate + NAD => NADH + CO2  (cytosol)
   Genes: hip:CGSHiEE_03280 or tbh:Tbon_13510 or hiz:R2866_0699 or hip:CGSHiEE_03275

3. Aminomethyltransferase, EC 1.4.4.2, 1.8.1.4, 2.1.2.10
   Glycine + NAD + Tetrahydrofolate <=> 5-10-Methylenetetrahydrofolate + NADH + CO2 + NH3  (cytosol)
   Genes: spho:C3E99_02635 or bsed:DN745_17140 or hip:CGSHiEE_03895

4. Phosphoglycolate Phosphatase, Glyoxysomal, EC 3.1.3.18
   2-Phosphoglycolate + H2O => Phosphate + Glycolate  (cytosol)
   Genes: hip:CGSHiEE_00140

5. (S)-2-Hydroxy-Acid Oxidase, EC 1.1.3.15
   Glycolate + O2 => Glyoxalate + H2O2  (cytosol)
   Genes: taa:NMY3_00470

6. 2-Keto-4-Hydroxyglutaric Aldolase, EC 4.1.3.16, 4.1.3.42
   4-Hydroxy-2-oxoglutarate <=> Pyruvate + Glyoxalate  (cytosol)
   Genes: hip:CGSHiEE_03065

7. Glycolate dehydrogenase (NAD), EC 1.1.1.26, 1.1.1.29, 1.1.99.14
   NAD + Glycolate <=> NADH + Glyoxalate + H+  (cytosol)
   Genes: hip:CGSHiEE_05360

8. CAT, EC 1.11.1.21, 1.11.1.6
   2 H2O2 => 2 H2O + O2  (cytosol)
   Genes: hip:CGSHiEE_07335

Genes: hip:CGSHiEE_03280, tbh:Tbon_13510, hiz:R2866_0699, hip:CGSHiEE_03275, hit:NTHI1463, taa:NMY3_00470, spho:C3E99_02635, bsed:DN745_17140, hip:CGSHiEE_03895, hip:CGSHiEE_00140, hip:CGSHiEE_07335, hip:CGSHiEE_03065, hip:CGSHiEE_05360